A KEGG organism pathway
Organism: Glycine soja (wild soybean) (Eukaryotes > Plants > Eudicots > Pea family)
Projected from a reference pathway through KEGG orthologs, so not all of it need apply to this organism.

[Reaction sequence 1]
1. Acetyl-[acyl-carrier protein] + Malonyl-[acyl-carrier protein] => Acetoacetyl-[acp]. Acetyl-[acyl-carrier protein] + Malonyl-[acyl-carrier protein] <=> Acetoacetyl-[acp] + CO2 + Acyl-carrier protein (R04355, EC 2.3.1.179). Catalysed by 3-oxoacyl-[acyl-carrier-protein] synthase II: 114368106, 114370080, 114381239, 114382101, 114387670, 114393103, 114412665, 114413471, 114421479, 114423177.
2. Acetoacetyl-[acp] => (3R)-3-Hydroxybutanoyl-[acyl-carrier protein]. (3R)-3-Hydroxybutanoyl-[acyl-carrier protein] + NADP+ <=> Acetoacetyl-[acp] + NADPH + H+ (R04533, EC 1.1.1.100). Catalysed by 3-oxoacyl-[acyl-carrier protein] reductase: 114382578, 114390930, 114396057, 114424403.
3. (3R)-3-Hydroxybutanoyl-[acyl-carrier protein] => But-2-enoyl-[acyl-carrier protein]. (3R)-3-Hydroxybutanoyl-[acyl-carrier protein] <=> But-2-enoyl-[acyl-carrier protein] + H2O (R04428, EC 4.2.1.59). Catalysed by 3-hydroxyacyl-[acyl-carrier-protein] dehydratase: 114387319, 114422199, 114424757.
4. But-2-enoyl-[acyl-carrier protein] => Butyryl-[acp]. Butyryl-[acp] + NAD+ <=> But-2-enoyl-[acyl-carrier protein] + NADH + H+ (R04429, EC 1.3.1.9). Catalysed by enoyl-[acyl-carrier protein] reductase I: 114376535, 114379903, 114394780, 114423689. Alternatively: Butyryl-[acp] + NADP+ <=> But-2-enoyl-[acyl-carrier protein] + NADPH + H+ (R04430, EC 1.3.1.10, 1.3.1.-). Catalysed by enoyl-[acyl-carrier protein] reductase I: 114376535, 114379903, 114394780, 114423689; mitochondrial enoyl-[acyl-carrier protein] reductase / trans-2-enoyl-CoA reductase: 114372882.
5. Butyryl-[acp] + Malonyl-[acyl-carrier protein] => 3-Oxohexanoyl-[acp]. Butyryl-[acp] + Malonyl-[acyl-carrier protein] <=> 3-Oxohexanoyl-[acp] + CO2 + Acyl-carrier protein (R04952, EC 2.3.1.179). Catalysed by 3-oxoacyl-[acyl-carrier-protein] synthase II: 114368106, 114370080, 114381239, 114382101, 114387670, 114393103, 114412665, 114413471, 114421479, 114423177.
6. 3-Oxohexanoyl-[acp] => (3R)-3-Hydroxyhexanoyl-[acyl-carrier protein]. (3R)-3-Hydroxyhexanoyl-[acyl-carrier protein] + NADP+ <=> 3-Oxohexanoyl-[acp] + NADPH + H+ (R04953, EC 1.1.1.100). Catalysed by 3-oxoacyl-[acyl-carrier protein] reductase: 114382578, 114390930, 114396057, 114424403.
7. (3R)-3-Hydroxyhexanoyl-[acyl-carrier protein] => trans-Hex-2-enoyl-[acp]. (3R)-3-Hydroxyhexanoyl-[acyl-carrier protein] <=> trans-Hex-2-enoyl-[acp] + H2O (R04954, EC 4.2.1.59). Catalysed by 3-hydroxyacyl-[acyl-carrier-protein] dehydratase: 114387319, 114422199, 114424757.
8. trans-Hex-2-enoyl-[acp] => Hexanoyl-[acp]. Hexanoyl-[acp] + NAD+ <=> trans-Hex-2-enoyl-[acp] + NADH + H+ (R04955, EC 1.3.1.9). Catalysed by enoyl-[acyl-carrier protein] reductase I: 114376535, 114379903, 114394780, 114423689. Alternatively: Hexanoyl-[acp] + NADP+ <=> trans-Hex-2-enoyl-[acp] + NADPH + H+ (R04956, EC 1.3.1.10, 1.3.1.-). Catalysed by enoyl-[acyl-carrier protein] reductase I: 114376535, 114379903, 114394780, 114423689; mitochondrial enoyl-[acyl-carrier protein] reductase / trans-2-enoyl-CoA reductase: 114372882.
9. Hexanoyl-[acp] + Malonyl-[acyl-carrier protein] => 3-Oxooctanoyl-[acp]. Hexanoyl-[acp] + Malonyl-[acyl-carrier protein] <=> 3-Oxooctanoyl-[acp] + CO2 + Acyl-carrier protein (R04957, EC 2.3.1.179). Catalysed by 3-oxoacyl-[acyl-carrier-protein] synthase II: 114368106, 114370080, 114381239, 114382101, 114387670, 114393103, 114412665, 114413471, 114421479, 114423177.
10. 3-Oxooctanoyl-[acp] => (3R)-3-Hydroxyoctanoyl-[acyl-carrier protein]. (3R)-3-Hydroxyoctanoyl-[acyl-carrier protein] + NADP+ <=> 3-Oxooctanoyl-[acp] + NADPH + H+ (R04536, EC 1.1.1.100). Catalysed by 3-oxoacyl-[acyl-carrier protein] reductase: 114382578, 114390930, 114396057, 114424403.
11. (3R)-3-Hydroxyoctanoyl-[acyl-carrier protein] => trans-Oct-2-enoyl-[acp]. (3R)-3-Hydroxyoctanoyl-[acyl-carrier protein] <=> trans-Oct-2-enoyl-[acp] + H2O (R04537, EC 4.2.1.59). Catalysed by 3-hydroxyacyl-[acyl-carrier-protein] dehydratase: 114387319, 114422199, 114424757.
12. trans-Oct-2-enoyl-[acp] => Octanoyl-[acp]. Octanoyl-[acp] + NAD+ <=> trans-Oct-2-enoyl-[acp] + NADH + H+ (R04958, EC 1.3.1.9). Catalysed by enoyl-[acyl-carrier protein] reductase I: 114376535, 114379903, 114394780, 114423689. Alternatively: Octanoyl-[acp] + NADP+ <=> trans-Oct-2-enoyl-[acp] + NADPH + H+ (R04959, EC 1.3.1.10, 1.3.1.-). Catalysed by enoyl-[acyl-carrier protein] reductase I: 114376535, 114379903, 114394780, 114423689; mitochondrial enoyl-[acyl-carrier protein] reductase / trans-2-enoyl-CoA reductase: 114372882.
13. Octanoyl-[acp] + Malonyl-[acyl-carrier protein] => 3-Oxodecanoyl-[acp]. Octanoyl-[acp] + Malonyl-[acyl-carrier protein] <=> 3-Oxodecanoyl-[acp] + CO2 + Acyl-carrier protein (R04960, EC 2.3.1.179). Catalysed by 3-oxoacyl-[acyl-carrier-protein] synthase II: 114368106, 114370080, 114381239, 114382101, 114387670, 114393103, 114412665, 114413471, 114421479, 114423177.
14. 3-Oxodecanoyl-[acp] => (3R)-3-Hydroxydecanoyl-[acyl-carrier protein]. (3R)-3-Hydroxydecanoyl-[acyl-carrier protein] + NADP+ <=> 3-Oxodecanoyl-[acp] + NADPH (R04534, EC 1.1.1.100). Catalysed by 3-oxoacyl-[acyl-carrier protein] reductase: 114382578, 114390930, 114396057, 114424403.
15. (3R)-3-Hydroxydecanoyl-[acyl-carrier protein] => trans-Dec-2-enoyl-[acp]. (3R)-3-Hydroxydecanoyl-[acyl-carrier protein] <=> trans-Dec-2-enoyl-[acp] + H2O (R04535, EC 4.2.1.59). Catalysed by 3-hydroxyacyl-[acyl-carrier-protein] dehydratase: 114387319, 114422199, 114424757.
16. trans-Dec-2-enoyl-[acp] => Decanoyl-[acp]. Decanoyl-[acp] + NAD+ <=> trans-Dec-2-enoyl-[acp] + NADH + H+ (R04961, EC 1.3.1.9). Catalysed by enoyl-[acyl-carrier protein] reductase I: 114376535, 114379903, 114394780, 114423689. Alternatively: Decanoyl-[acp] + NADP+ <=> trans-Dec-2-enoyl-[acp] + NADPH + H+ (R04962, EC 1.3.1.10, 1.3.1.-). Catalysed by enoyl-[acyl-carrier protein] reductase I: 114376535, 114379903, 114394780, 114423689; mitochondrial enoyl-[acyl-carrier protein] reductase / trans-2-enoyl-CoA reductase: 114372882.
17. Decanoyl-[acp] + Malonyl-[acyl-carrier protein] => 3-Oxododecanoyl-[acp]. Decanoyl-[acp] + Malonyl-[acyl-carrier protein] <=> 3-Oxododecanoyl-[acp] + CO2 + Acyl-carrier protein (R04963, EC 2.3.1.179). Catalysed by 3-oxoacyl-[acyl-carrier-protein] synthase II: 114368106, 114370080, 114381239, 114382101, 114387670, 114393103, 114412665, 114413471, 114421479, 114423177.
18. 3-Oxododecanoyl-[acp] => (3R)-3-Hydroxydodecanoyl-[acyl-carrier protein]. (3R)-3-Hydroxydodecanoyl-[acyl-carrier protein] + NADP+ <=> 3-Oxododecanoyl-[acp] + NADPH + H+ (R04964, EC 1.1.1.100). Catalysed by 3-oxoacyl-[acyl-carrier protein] reductase: 114382578, 114390930, 114396057, 114424403.
19. (3R)-3-Hydroxydodecanoyl-[acyl-carrier protein] => trans-Dodec-2-enoyl-[acp]. (3R)-3-Hydroxydodecanoyl-[acyl-carrier protein] <=> trans-Dodec-2-enoyl-[acp] + H2O (R04965, EC 4.2.1.59). Catalysed by 3-hydroxyacyl-[acyl-carrier-protein] dehydratase: 114387319, 114422199, 114424757.
20. trans-Dodec-2-enoyl-[acp] => Dodecanoyl-[acyl-carrier protein]. Dodecanoyl-[acyl-carrier protein] + NAD+ <=> trans-Dodec-2-enoyl-[acp] + NADH + H+ (R04724, EC 1.3.1.9). Catalysed by enoyl-[acyl-carrier protein] reductase I: 114376535, 114379903, 114394780, 114423689. Alternatively: Dodecanoyl-[acyl-carrier protein] + NADP+ <=> trans-Dodec-2-enoyl-[acp] + NADPH + H+ (R04725, EC 1.3.1.10, 1.3.1.-). Catalysed by enoyl-[acyl-carrier protein] reductase I: 114376535, 114379903, 114394780, 114423689; mitochondrial enoyl-[acyl-carrier protein] reductase / trans-2-enoyl-CoA reductase: 114372882.
21. Dodecanoyl-[acyl-carrier protein] + Malonyl-[acyl-carrier protein] => 3-Oxotetradecanoyl-[acp]. Dodecanoyl-[acyl-carrier protein] + Malonyl-[acyl-carrier protein] <=> 3-Oxotetradecanoyl-[acp] + CO2 + Acyl-carrier protein (R04726, EC 2.3.1.179). Catalysed by 3-oxoacyl-[acyl-carrier-protein] synthase II: 114368106, 114370080, 114381239, 114382101, 114387670, 114393103, 114412665, 114413471, 114421479, 114423177.
22. 3-Oxotetradecanoyl-[acp] => (3R)-3-Hydroxytetradecanoyl-[acyl-carrier protein]. (3R)-3-Hydroxytetradecanoyl-[acyl-carrier protein] + NADP+ <=> 3-Oxotetradecanoyl-[acp] + NADPH + H+ (R04566, EC 1.1.1.100). Catalysed by 3-oxoacyl-[acyl-carrier protein] reductase: 114382578, 114390930, 114396057, 114424403.
23. (3R)-3-Hydroxytetradecanoyl-[acyl-carrier protein] => trans-Tetradec-2-enoyl-[acp]. (3R)-3-Hydroxytetradecanoyl-[acyl-carrier protein] <=> trans-Tetradec-2-enoyl-[acp] + H2O (R04568, EC 4.2.1.59). Catalysed by 3-hydroxyacyl-[acyl-carrier-protein] dehydratase: 114387319, 114422199, 114424757.
24. trans-Tetradec-2-enoyl-[acp] => Tetradecanoyl-[acp]. Tetradecanoyl-[acp] + NAD+ <=> trans-Tetradec-2-enoyl-[acp] + NADH + H+ (R04966, EC 1.3.1.9). Catalysed by enoyl-[acyl-carrier protein] reductase I: 114376535, 114379903, 114394780, 114423689. Alternatively: Tetradecanoyl-[acp] + NADP+ <=> trans-Tetradec-2-enoyl-[acp] + NADPH + H+ (R04967, EC 1.3.1.10, 1.3.1.-). Catalysed by enoyl-[acyl-carrier protein] reductase I: 114376535, 114379903, 114394780, 114423689; mitochondrial enoyl-[acyl-carrier protein] reductase / trans-2-enoyl-CoA reductase: 114372882.
25. Tetradecanoyl-[acp] + Malonyl-[acyl-carrier protein] => 3-Oxohexadecanoyl-[acp]. Tetradecanoyl-[acp] + Malonyl-[acyl-carrier protein] <=> 3-Oxohexadecanoyl-[acp] + CO2 + Acyl-carrier protein (R04968, EC 2.3.1.179). Catalysed by 3-oxoacyl-[acyl-carrier-protein] synthase II: 114368106, 114370080, 114381239, 114382101, 114387670, 114393103, 114412665, 114413471, 114421479, 114423177.
26. 3-Oxohexadecanoyl-[acp] => (3R)-3-Hydroxypalmitoyl-[acyl-carrier protein]. (3R)-3-Hydroxypalmitoyl-[acyl-carrier protein] + NADP+ <=> 3-Oxohexadecanoyl-[acp] + NADPH + H+ (R04543, EC 1.1.1.100). Catalysed by 3-oxoacyl-[acyl-carrier protein] reductase: 114382578, 114390930, 114396057, 114424403.
27. (3R)-3-Hydroxypalmitoyl-[acyl-carrier protein] => trans-Hexadec-2-enoyl-[acp]. (3R)-3-Hydroxypalmitoyl-[acyl-carrier protein] <=> trans-Hexadec-2-enoyl-[acp] + H2O (R04544, EC 4.2.1.59). Catalysed by 3-hydroxyacyl-[acyl-carrier-protein] dehydratase: 114387319, 114422199, 114424757.
28. trans-Hexadec-2-enoyl-[acp] => Hexadecanoyl-[acp]. Hexadecanoyl-[acp] + NAD+ <=> trans-Hexadec-2-enoyl-[acp] + NADH + H+ (R04969, EC 1.3.1.9). Catalysed by enoyl-[acyl-carrier protein] reductase I: 114376535, 114379903, 114394780, 114423689. Alternatively: Hexadecanoyl-[acp] + NADP+ <=> trans-Hexadec-2-enoyl-[acp] + NADPH + H+ (R04970, EC 1.3.1.10, 1.3.1.-). Catalysed by enoyl-[acyl-carrier protein] reductase I: 114376535, 114379903, 114394780, 114423689; mitochondrial enoyl-[acyl-carrier protein] reductase / trans-2-enoyl-CoA reductase: 114372882.

[Reaction sequence 2]
1. Palmitoyl-CoA => trans-Hexadec-2-enoyl-CoA. Palmitoyl-CoA + FAD <=> trans-Hexadec-2-enoyl-CoA + FADH2 (R01279, EC 1.3.3.6, 1.3.8.7). Catalysed by acyl-CoA oxidase: 114376396, 114380189, 114383859, 114397501, 114406119, 114412191, 114413129, 114417151, 114419079, 114423539; acyl-CoA dehydrogenase: 114367380, 114387246, 114398748.
2. trans-Hexadec-2-enoyl-CoA <=> (S)-3-Hydroxyhexadecanoyl-CoA. (S)-3-Hydroxyhexadecanoyl-CoA <=> trans-Hexadec-2-enoyl-CoA + H2O (R04738, EC 4.2.1.17). Catalysed by enoyl-CoA hydratase: 114419959; enoyl-CoA hydratase/3-hydroxyacyl-CoA dehydrogenase: 114368875, 114393637, 114394062, 114418553, 114420030.
3. (S)-3-Hydroxyhexadecanoyl-CoA <=> 3-Oxopalmitoyl-CoA. (S)-3-Hydroxyhexadecanoyl-CoA + NAD+ <=> 3-Oxopalmitoyl-CoA + NADH + H+ (R04737, EC 1.1.1.211, 1.1.1.35). Catalysed by enoyl-CoA hydratase/3-hydroxyacyl-CoA dehydrogenase: 114368875, 114393637, 114394062, 114418553, 114420030.
4. 3-Oxopalmitoyl-CoA <=> Tetradecanoyl-CoA + Acetyl-CoA. Tetradecanoyl-CoA + Acetyl-CoA <=> CoA + 3-Oxopalmitoyl-CoA (R03991, EC 2.3.1.16). Catalysed by acetyl-CoA acyltransferase 1: 114372205, 114402499, 114403699, 114419394.
5. Tetradecanoyl-CoA => trans-Tetradec-2-enoyl-CoA. Tetradecanoyl-CoA + FAD <=> trans-Tetradec-2-enoyl-CoA + FADH2 (R03990, EC 1.3.3.6, 1.3.8.7). Catalysed by acyl-CoA oxidase: 114376396, 114380189, 114383859, 114397501, 114406119, 114412191, 114413129, 114417151, 114419079, 114423539; acyl-CoA dehydrogenase: 114367380, 114387246, 114398748.
6. trans-Tetradec-2-enoyl-CoA <=> (S)-3-Hydroxytetradecanoyl-CoA. (S)-3-Hydroxytetradecanoyl-CoA <=> trans-Tetradec-2-enoyl-CoA + H2O (R04740, EC 4.2.1.17). Catalysed by enoyl-CoA hydratase: 114419959; enoyl-CoA hydratase/3-hydroxyacyl-CoA dehydrogenase: 114368875, 114393637, 114394062, 114418553, 114420030.
7. (S)-3-Hydroxytetradecanoyl-CoA <=> 3-Oxotetradecanoyl-CoA. (S)-3-Hydroxytetradecanoyl-CoA + NAD+ <=> 3-Oxotetradecanoyl-CoA + NADH (R04739, EC 1.1.1.211, 1.1.1.35). Catalysed by enoyl-CoA hydratase/3-hydroxyacyl-CoA dehydrogenase: 114368875, 114393637, 114394062, 114418553, 114420030.
8. 3-Oxotetradecanoyl-CoA <=> Lauroyl-CoA + Acetyl-CoA. Lauroyl-CoA + Acetyl-CoA <=> CoA + 3-Oxotetradecanoyl-CoA (R03858, EC 2.3.1.16). Catalysed by acetyl-CoA acyltransferase 1: 114372205, 114402499, 114403699, 114419394.
9. Lauroyl-CoA => 2-trans-Dodecenoyl-CoA. Lauroyl-CoA + FAD <=> 2-trans-Dodecenoyl-CoA + FADH2 (R03857, EC 1.3.3.6, 1.3.8.7). Catalysed by acyl-CoA oxidase: 114376396, 114380189, 114383859, 114397501, 114406119, 114412191, 114413129, 114417151, 114419079, 114423539; acyl-CoA dehydrogenase: 114367380, 114387246, 114398748.
10. 2-trans-Dodecenoyl-CoA <=> (S)-3-Hydroxydodecanoyl-CoA. (S)-3-Hydroxydodecanoyl-CoA <=> 2-trans-Dodecenoyl-CoA + H2O (R04170, EC 4.2.1.17). Catalysed by enoyl-CoA hydratase: 114419959; enoyl-CoA hydratase/3-hydroxyacyl-CoA dehydrogenase: 114368875, 114393637, 114394062, 114418553, 114420030.
11. (S)-3-Hydroxydodecanoyl-CoA <=> 3-Oxododecanoyl-CoA. (S)-3-Hydroxydodecanoyl-CoA + NAD+ <=> 3-Oxododecanoyl-CoA + NADH + H+ (R04741, EC 1.1.1.211, 1.1.1.35). Catalysed by enoyl-CoA hydratase/3-hydroxyacyl-CoA dehydrogenase: 114368875, 114393637, 114394062, 114418553, 114420030.
12. 3-Oxododecanoyl-CoA <=> Decanoyl-CoA + Acetyl-CoA. Decanoyl-CoA + Acetyl-CoA <=> CoA + 3-Oxododecanoyl-CoA (R04742, EC 2.3.1.16). Catalysed by acetyl-CoA acyltransferase 1: 114372205, 114402499, 114403699, 114419394.
13. Decanoyl-CoA => trans-Dec-2-enoyl-CoA. Decanoyl-CoA + FAD <=> trans-Dec-2-enoyl-CoA + FADH2 (R04754, EC 1.3.3.6, 1.3.8.7). Catalysed by acyl-CoA oxidase: 114376396, 114380189, 114383859, 114397501, 114406119, 114412191, 114413129, 114417151, 114419079, 114423539; acyl-CoA dehydrogenase: 114367380, 114387246, 114398748.
14. trans-Dec-2-enoyl-CoA <=> (S)-Hydroxydecanoyl-CoA. (S)-Hydroxydecanoyl-CoA <=> trans-Dec-2-enoyl-CoA + H2O (R04744, EC 4.2.1.17). Catalysed by enoyl-CoA hydratase: 114419959; enoyl-CoA hydratase/3-hydroxyacyl-CoA dehydrogenase: 114368875, 114393637, 114394062, 114418553, 114420030.
15. (S)-Hydroxydecanoyl-CoA <=> 3-Oxodecanoyl-CoA. (S)-Hydroxydecanoyl-CoA + NAD+ <=> 3-Oxodecanoyl-CoA + NADH + H+ (R04743, EC 1.1.1.211, 1.1.1.35). Catalysed by enoyl-CoA hydratase/3-hydroxyacyl-CoA dehydrogenase: 114368875, 114393637, 114394062, 114418553, 114420030.
16. 3-Oxodecanoyl-CoA <=> Octanoyl-CoA + Acetyl-CoA. Octanoyl-CoA + Acetyl-CoA <=> CoA + 3-Oxodecanoyl-CoA (R03778, EC 2.3.1.16). Catalysed by acetyl-CoA acyltransferase 1: 114372205, 114402499, 114403699, 114419394.
17. Octanoyl-CoA => trans-Oct-2-enoyl-CoA. Octanoyl-CoA + FAD <=> trans-Oct-2-enoyl-CoA + FADH2 (R03777, EC 1.3.3.6, 1.3.8.7). Catalysed by acyl-CoA oxidase: 114376396, 114380189, 114383859, 114397501, 114406119, 114412191, 114413129, 114417151, 114419079, 114423539; acyl-CoA dehydrogenase: 114367380, 114387246, 114398748.
18. trans-Oct-2-enoyl-CoA <=> (S)-3-Hydroxyoctanoyl-CoA. (S)-3-Hydroxyoctanoyl-CoA <=> trans-Oct-2-enoyl-CoA + H2O (R04746, EC 4.2.1.17). Catalysed by enoyl-CoA hydratase: 114419959; enoyl-CoA hydratase/3-hydroxyacyl-CoA dehydrogenase: 114368875, 114393637, 114394062, 114418553, 114420030.
19. (S)-3-Hydroxyoctanoyl-CoA <=> 3-Oxooctanoyl-CoA. (S)-3-Hydroxyoctanoyl-CoA + NAD+ <=> 3-Oxooctanoyl-CoA + NADH + H+ (R04745, EC 1.1.1.211, 1.1.1.35). Catalysed by enoyl-CoA hydratase/3-hydroxyacyl-CoA dehydrogenase: 114368875, 114393637, 114394062, 114418553, 114420030.
20. 3-Oxooctanoyl-CoA <=> Hexanoyl-CoA + Acetyl-CoA. Hexanoyl-CoA + Acetyl-CoA <=> CoA + 3-Oxooctanoyl-CoA (R04747, EC 2.3.1.16). Catalysed by acetyl-CoA acyltransferase 1: 114372205, 114402499, 114403699, 114419394.
21. Hexanoyl-CoA => trans-Hex-2-enoyl-CoA. Hexanoyl-CoA + FAD <=> trans-Hex-2-enoyl-CoA + FADH2 (R04751, EC 1.3.3.6, 1.3.8.7). Catalysed by acyl-CoA oxidase: 114376396, 114380189, 114383859, 114397501, 114406119, 114412191, 114413129, 114417151, 114419079, 114423539; acyl-CoA dehydrogenase: 114367380, 114387246, 114398748.
22. trans-Hex-2-enoyl-CoA <=> (S)-Hydroxyhexanoyl-CoA. (S)-Hydroxyhexanoyl-CoA <=> trans-Hex-2-enoyl-CoA + H2O (R04749, EC 4.2.1.17). Catalysed by enoyl-CoA hydratase: 114419959; enoyl-CoA hydratase/3-hydroxyacyl-CoA dehydrogenase: 114368875, 114393637, 114394062, 114418553, 114420030.
23. (S)-Hydroxyhexanoyl-CoA <=> 3-Oxohexanoyl-CoA. (S)-Hydroxyhexanoyl-CoA + NAD+ <=> 3-Oxohexanoyl-CoA + NADH + H+ (R04748, EC 1.1.1.211, 1.1.1.35). Catalysed by enoyl-CoA hydratase/3-hydroxyacyl-CoA dehydrogenase: 114368875, 114393637, 114394062, 114418553, 114420030.
24. 3-Oxohexanoyl-CoA <=> Butanoyl-CoA + Acetyl-CoA. Acetyl-CoA + Butanoyl-CoA <=> CoA + 3-Oxohexanoyl-CoA (R01177, EC 2.3.1.16, 2.3.1.9). Catalysed by acetyl-CoA C-acetyltransferase: 114385080, 114392730, 114403775, 114420245; acetyl-CoA acyltransferase 1: 114372205, 114402499, 114403699, 114419394.
25. Butanoyl-CoA <=> Crotonoyl-CoA. Butanoyl-CoA + FAD <=> FADH2 + Crotonoyl-CoA (R01175, EC 1.3.3.6, 1.3.8.7). Catalysed by acyl-CoA oxidase: 114376396, 114380189, 114383859, 114397501, 114406119, 114412191, 114413129, 114417151, 114419079, 114423539; acyl-CoA dehydrogenase: 114367380, 114387246, 114398748.
26. Crotonoyl-CoA <=> (S)-3-Hydroxybutanoyl-CoA. (S)-3-Hydroxybutanoyl-CoA <=> Crotonoyl-CoA + H2O (R03026, EC 4.2.1.17). Catalysed by enoyl-CoA hydratase: 114419959; enoyl-CoA hydratase/3-hydroxyacyl-CoA dehydrogenase: 114368875, 114393637, 114394062, 114418553, 114420030.
27. (S)-3-Hydroxybutanoyl-CoA <=> Acetoacetyl-CoA. (S)-3-Hydroxybutanoyl-CoA + NAD+ <=> Acetoacetyl-CoA + NADH + H+ (R01975, EC 1.1.1.35). Catalysed by enoyl-CoA hydratase/3-hydroxyacyl-CoA dehydrogenase: 114368875, 114393637, 114394062, 114418553, 114420030.
28. Acetoacetyl-CoA <=> Acetyl-CoA. 2 Acetyl-CoA <=> CoA + Acetoacetyl-CoA (R00238, EC 2.3.1.16, 2.3.1.9). Catalysed by acetyl-CoA C-acetyltransferase: 114385080, 114392730, 114403775, 114420245; acetyl-CoA acyltransferase 1: 114372205, 114402499, 114403699, 114419394.

[Reaction sequence 3 (genes listed for only part of it)]
1. Acetyl-CoA => Malonyl-CoA. ATP + Acetyl-CoA + HCO3- <=> ADP + Orthophosphate + Malonyl-CoA (R00742, EC 6.4.1.2). Catalysed by acetyl-CoA carboxylase, biotin carboxylase subunit: 114413496, 114421106; acetyl-CoA carboxylase carboxyl transferase subunit alpha: 114395443, 114395444, 114395942; acetyl-CoA carboxylase carboxyl transferase subunit beta: accD (17675648); acetyl-CoA carboxylase biotin carboxyl carrier protein: 114381164, 114397683, 114397707, 114400768, 114425151; acetyl-CoA carboxylase / biotin carboxylase 1: 114409310.
2. Malonyl-CoA => Malonyl-[acyl-carrier protein]. Malonyl-CoA + Acyl-carrier protein <=> CoA + Malonyl-[acyl-carrier protein] (R01626, EC 2.3.1.39). Catalysed by [acyl-carrier-protein] S-malonyltransferase: 114375687, 114396824.
3. From the substrate of step 1: Acetyl-CoA => Acetyl-[acyl-carrier protein]. Reaction R01624. No gene is listed for this step.
4. Acetyl-[acyl-carrier protein] + Malonyl-[acyl-carrier protein] => Acetoacetyl-[acp]. Reaction R04355 (114368106, 114370080, 114381239, 114382101, 114387670, 114393103, 114412665, 114413471, 114421479, 114423177), as in step 1 of reaction sequence 1.
Alternative to steps 3-4: Acetyl-CoA + Malonyl-[acyl-carrier protein] => Acetoacetyl-[acp]. Acetyl-CoA + Malonyl-[acyl-carrier protein] <=> Acetoacetyl-[acp] + CoA + CO2 (R10707, EC 2.3.1.180). Catalysed by 3-oxoacyl-[acyl-carrier-protein] synthase III: 114387033, 114397547, 114398800, 114425334.

[Reaction sequence 4 (genes listed for only part of it)]
1. (6Z,9Z,12Z,15Z,18Z,21Z)-Tetracosahexaenoyl-CoA => (2E,6Z,9Z,12Z,15Z,18Z,21Z)-Tetracosaheptaenoyl-CoA. (6Z,9Z,12Z,15Z,18Z,21Z)-Tetracosahexaenoyl-CoA + Oxygen <=> (2E,6Z,9Z,12Z,15Z,18Z,21Z)-Tetracosaheptaenoyl-CoA + Hydrogen peroxide (R07934, EC 1.3.3.6). Catalysed by acyl-CoA oxidase: 114376396, 114380189, 114383859, 114397501, 114406119, 114412191, 114413129, 114417151, 114419079, 114423539.
2. (2E,6Z,9Z,12Z,15Z,18Z,21Z)-Tetracosaheptaenoyl-CoA => (3R,6Z,9Z,12Z,15Z,18Z,21Z)-3-Hydroxytetracosahexaenoyl-CoA. Reaction R07935. No gene is listed for this step.
3. (3R,6Z,9Z,12Z,15Z,18Z,21Z)-3-Hydroxytetracosahexaenoyl-CoA => (6Z,9Z,12Z,15Z,18Z,21Z)-3-Oxotetracosahexaenoyl-CoA. Reaction R07936. No gene is listed for this step.
4. (6Z,9Z,12Z,15Z,18Z,21Z)-3-Oxotetracosahexaenoyl-CoA => (4Z,7Z,10Z,13Z,16Z,19Z)-Docosahexaenoyl-CoA. (4Z,7Z,10Z,13Z,16Z,19Z)-Docosahexaenoyl-CoA + Acetyl-CoA <=> CoA + (6Z,9Z,12Z,15Z,18Z,21Z)-3-Oxotetracosahexaenoyl-CoA (R07937, EC 2.3.1.16). Catalysed by acetyl-CoA acyltransferase 1: 114372205, 114402499, 114403699, 114419394.
5. New starting compound: (6Z,9Z,12Z,15Z,18Z)-Tetracosapentaenoyl-CoA => (2E,6Z,9Z,12Z,15Z,18Z)-Tetracosahexaenoyl-CoA. (6Z,9Z,12Z,15Z,18Z)-Tetracosapentaenoyl-CoA + Oxygen <=> (2E,6Z,9Z,12Z,15Z,18Z)-Tetracosahexaenoyl-CoA + Hydrogen peroxide (R07950, EC 1.3.3.6). Catalysed by acyl-CoA oxidase: 114376396, 114380189, 114383859, 114397501, 114406119, 114412191, 114413129, 114417151, 114419079, 114423539.
6. (2E,6Z,9Z,12Z,15Z,18Z)-Tetracosahexaenoyl-CoA => (3R,6Z,9Z,12Z,15Z,18Z)-3-Hydroxytetracosapentaenoyl-CoA. Reaction R07951. No gene is listed for this step.
7. (3R,6Z,9Z,12Z,15Z,18Z)-3-Hydroxytetracosapentaenoyl-CoA => (6Z,9Z,12Z,15Z,18Z)-3-Oxotetracosapentaenoyl-CoA. Reaction R07952. No gene is listed for this step.
8. (6Z,9Z,12Z,15Z,18Z)-3-Oxotetracosapentaenoyl-CoA => (4Z,7Z,10Z,13Z,16Z)-Docosapentaenoyl-CoA. (4Z,7Z,10Z,13Z,16Z)-Docosapentaenoyl-CoA + Acetyl-CoA <=> CoA + (6Z,9Z,12Z,15Z,18Z)-3-Oxotetracosapentaenoyl-CoA (R07953, EC 2.3.1.16). Catalysed by acetyl-CoA acyltransferase 1: 114372205, 114402499, 114403699, 114419394.

[Further reactions]
trans-Hex-2-enoyl-CoA => Hexanoyl-CoA. trans-Hex-2-enoyl-CoA + NADPH + H+ <=> Hexanoyl-CoA + NADP+ (R06985, EC 1.3.1.38). Catalysed by mitochondrial enoyl-[acyl-carrier protein] reductase / trans-2-enoyl-CoA reductase: 114372882.
trans-Oct-2-enoyl-CoA => Octanoyl-CoA. Octanoyl-CoA + NADP+ <=> trans-Oct-2-enoyl-CoA + NADPH + H+ (R03776, EC 1.3.1.38). Catalysed by mitochondrial enoyl-[acyl-carrier protein] reductase / trans-2-enoyl-CoA reductase: 114372882.
trans-Dec-2-enoyl-CoA => Decanoyl-CoA. Decanoyl-CoA + NADP+ <=> trans-Dec-2-enoyl-CoA + NADPH + H+ (R04753, EC 1.3.1.38). Catalysed by mitochondrial enoyl-[acyl-carrier protein] reductase / trans-2-enoyl-CoA reductase: 114372882.
2-trans-Dodecenoyl-CoA => Lauroyl-CoA. Lauroyl-CoA + NADP+ <=> 2-trans-Dodecenoyl-CoA + NADPH + H+ (R03856, EC 1.3.1.38). Catalysed by mitochondrial enoyl-[acyl-carrier protein] reductase / trans-2-enoyl-CoA reductase: 114372882.
trans-Tetradec-2-enoyl-CoA => Tetradecanoyl-CoA. Tetradecanoyl-CoA + NADP+ <=> trans-Tetradec-2-enoyl-CoA + NADPH + H+ (R03989, EC 1.3.1.38). Catalysed by mitochondrial enoyl-[acyl-carrier protein] reductase / trans-2-enoyl-CoA reductase: 114372882.
trans-Hexadec-2-enoyl-CoA => Palmitoyl-CoA. Palmitoyl-CoA + NADP+ <=> trans-Hexadec-2-enoyl-CoA + NADPH + H+ (R01278, EC 1.3.1.38). Catalysed by mitochondrial enoyl-[acyl-carrier protein] reductase / trans-2-enoyl-CoA reductase: 114372882.
Hexadecanoic acid => Palmitoyl-CoA. ATP + Hexadecanoic acid + CoA <=> AMP + Palmitoyl-CoA + Diphosphate (R01280, EC 6.2.1.3). Catalysed by long-chain-fatty-acid---CoA ligase: 114372101, 114372491, 114376532, 114376965, 114378225, 114378399, 114382074, 114382192, 114382260, 114399472, 114402686, 114403334, 114403378, 114403676, 114407446, 114412868, 114413452, 114415410, 114419185, 114425407.
Hexadecanoyl-[acp] => Hexadecanoic acid. Hexadecanoyl-[acp] + H2O <=> Acyl-carrier protein + Hexadecanoic acid (R01706, EC 3.1.2.14). Catalysed by fatty acyl-ACP thioesterase B: 114393555, 114408211, 114409600, 114409960, 114411725, 114414050, 114416123, 114416682.
Hexadecanoyl-[acp] => 3-Oxostearoyl-[acp]. Hexadecanoyl-[acp] + Malonyl-[acyl-carrier protein] <=> 3-Oxostearoyl-[acp] + Acyl-carrier protein + CO2 (R07762, EC 2.3.1.179). Catalysed by 3-oxoacyl-[acyl-carrier-protein] synthase II: 114368106, 114370080, 114381239, 114382101, 114387670, 114393103, 114412665, 114413471, 114421479, 114423177.
3-Oxostearoyl-[acp] => (3R)-3-Hydroxyoctadecanoyl-[acyl-carrier protein]. 3-Oxostearoyl-[acp] + NADPH + H+ <=> (3R)-3-Hydroxyoctadecanoyl-[acyl-carrier protein] + NADP+ (R07763, EC 1.1.1.100). Catalysed by 3-oxoacyl-[acyl-carrier protein] reductase: 114382578, 114390930, 114396057, 114424403.
(3R)-3-Hydroxyoctadecanoyl-[acyl-carrier protein] => (2E)-Octadecenoyl-[acp]. (3R)-3-Hydroxyoctadecanoyl-[acyl-carrier protein] <=> (2E)-Octadecenoyl-[acp] + H2O (R07764, EC 2.3.1.-, 4.2.1.-). Catalysed by 3-hydroxyacyl-[acyl-carrier-protein] dehydratase: 114387319, 114422199, 114424757.
(2E)-Octadecenoyl-[acp] => Octadecanoyl-[acyl-carrier protein]. (2E)-Octadecenoyl-[acp] + NADH + H+ <=> Octadecanoyl-[acyl-carrier protein] + NAD+ (R07765, EC 1.3.1.9). Catalysed by enoyl-[acyl-carrier protein] reductase I: 114376535, 114379903, 114394780, 114423689.
Links Octadecanoyl-[acyl-carrier protein] and Oleoyl-[acyl-carrier protein]. Octadecanoyl-[acyl-carrier protein] + 2 Reduced ferredoxin + Oxygen + 2 H+ <=> Oleoyl-[acyl-carrier protein] + 2 Oxidized ferredoxin + 2 H2O (R03370, EC 1.14.19.2). Catalysed by acyl-[acyl-carrier protein] desaturase: 114381512, 114385314, 114389239, 114419634.
Palmitoyl-CoA => Hexadecanoic acid. Palmitoyl-CoA + H2O <=> CoA + Hexadecanoic acid (R01274, EC 3.1.2.22). Catalysed by palmitoyl-protein thioesterase: 114378774, 114397412, 114423509.
3-Oxostearoyl-CoA => 3-Hydroxyoctadecanoyl-CoA. 3-Oxostearoyl-CoA + NADPH + H+ <=> 3-Hydroxyoctadecanoyl-CoA + NADP+ (R07759, EC 1.1.1.330). Catalysed by 17beta-estradiol 17-dehydrogenase / very-long-chain 3-oxoacyl-CoA reductase: 114382720, 114396332, 114396510, 114424596.
3-Hydroxyoctadecanoyl-CoA => (2E)-Octadecenoyl-CoA. 3-Hydroxyoctadecanoyl-CoA <=> (2E)-Octadecenoyl-CoA + H2O (R07760, EC 4.2.1.134). Catalysed by very-long-chain (3R)-3-hydroxyacyl-CoA dehydratase: 114370453, 114376730, 114394875, 114423087.
(2E)-Octadecenoyl-CoA => Stearoyl-CoA. (2E)-Octadecenoyl-CoA + NADPH + H+ <=> Stearoyl-CoA + NADP+ (R07761, EC 1.3.1.93). Catalysed by very-long-chain enoyl-CoA reductase: 114385421, 114400569.
Links Oleoyl-CoA and Linoleoyl-CoA. Oleoyl-CoA + 2 Ferrocytochrome b5 + Oxygen + 2 H+ <=> Linoleoyl-CoA + 2 Ferricytochrome b5 + 2 H2O (R11043, EC 1.14.19.6). Catalysed by omega-6 fatty acid desaturase / acyl-lipid omega-6 desaturase (Delta-12 desaturase): 114367074, 114370405, 114400352, 114401640, 114406779.
Malonate => Malonyl-CoA. ATP + Malonate + CoA <=> AMP + Diphosphate + Malonyl-CoA (R12300, EC 6.2.1.76, 6.2.1.-). Catalysed by malonyl-CoA/methylmalonyl-CoA synthetase: 114418008, 114422397.

This pathway is Fatty acid metabolism - Glycine soja (wild soybean).
KEGG pathway gsj01212
Class: Pathway map

[Modules complete in this genome]
beta-Oxidation, acyl-CoA synthesis (M00086)
Fatty acid elongation in endoplasmic reticulum (M00415)
Fatty acid biosynthesis, initiation (M00082)
Fatty acid biosynthesis, elongation (M00083)
beta-Oxidation (M00087)
